synechococcus_standard (Robaina/cgem_galapagos): Transport: carboxyzome
Organism: Synechococcus elongatus PCC 7942 = FACHB-805
7 reactions.
The model file names no subsystems; reactions are grouped by the subsystem or pathway that their identifiers have in BiGG, VMH, KEGG or MetaCyc, so a group may be only a fragment of its pathway.

- Oxygen [cytosol] -> Oxygen [peroxisome]. Oxygen transport into the carboxyzome via diffusion, no gene assigned.
- D-Ribulose 1,5-bisphosphate [cytosol] -> D-Ribulose 1,5-bisphosphate [peroxisome]. Ribulose-1,5-bisphosphatase transport into the carboxyzome, no gene assigned.
- 3-Phospho-D-glycerate [peroxisome] -> 3-Phospho-D-glycerate [cytosol]. 3-phosphoglycerate transport out of the carboxyzome, no gene assigned.
- H+ [cytosol] <-> H+ [peroxisome]. Proton transport to carboxysome via diffusion, no gene assigned.
- HCO3- [cytosol] -> HCO3- [peroxisome]. Bicarbonate transport to carboxyzome, no gene assigned.
- 2-Phosphoglycolate [peroxisome] -> 2-Phosphoglycolate [cytosol]. 2-phosphoglycolate transport out of the carboxyzome, no gene assigned.
- H2O [cytosol] <-> H2O [peroxisome]. H2O transport into CAX (diffusion), no gene assigned.